L_lactis_310 (DriesClose/Validation-PaRMMoSaHN): pyruvate fermentation to hexanol (engineered)
Organism: an organism or community that the file does not name
4 reactions and 3 genes.

- 2 Acetyl-CoA ⇌ CoA + Acetoacetyl-CoA in the cytosol. Acetyl-CoA:acetyl-CoA C-acetyltransferase (EC 2.3.1.16, 2.3.1.9), encoded by MAHDIM_08525 or MAHDIM_10125.
- Acetyl-CoA + Butyryl-CoA ⇌ CoA + 3-Oxohexanoyl-CoA in the cytosol. butanoyl-CoA:acetyl-CoA C-butanoyltransferase (EC 2.3.1.9, 2.3.1.16), encoded by MAHDIM_08525 or MAHDIM_10125.
- H+ + CO2 + Acetyl-CoA + 2 Reducedferredoxin ⇌ Pyruvate + CoA + 2 Oxidizedferredoxin in the cytosol. pyruvate ferredoxin oxidoreductase (EC 1.2.7.1), no gene assigned.
- NAD + (2R)-3-hydroxy-2-methylpropanoate ⇌ H+ + NADH + (2S)-2-methyl-3-oxopropanoate in the cytosol. 3-Hydroxy-2-methylpropanoate:NAD+ oxidoreductase (EC 1.1.1.31), encoded by MAHDIM_12565.